AGORA2 Stenotrophomonas maltophilia RR 10, a genome-scale metabolic model of Stenotrophomonas maltophilia RR 10: subsystems with one or two reactions

Chlorocyclohexane and chlorobenzene degradation
1. 2-chloro-2,5-dihydro-5-oxofuran-2-acetate lyase (decyclizing) (2CLDHOFAL)
   2-Chloro-cis,cis-muconate + H+ <=> Hydrochloric Acid + trans-4-Carboxymethylenebut-2-en-4-olide  (cytosol)
   Genes: WP_019338684.1
2. (2R)-2-chloro-2,5-dihydro-5-oxofuran-2-acetate lyase (ring-opening) (2RCDHOFAL)
   2-Chloro-2,5-dihydro-5-oxofuran-2-acetate <=> 3-Chloro-cis,cis-muconate + H+  (cytosol)
   Genes: WP_019338684.1

Toluene degradation
1. (3S)-3-Hydroxyacyl-CoA:NAD+ oxidoreductase (3HACOAOR)
   (Hydroxymethylphenyl)succinyl-CoA + NAD+ <=> Benzoylsuccinyl-CoA + H+ + NADH  (cytosol)
   Genes: STMAL_RS0117780 or STMAL_RS0116980 or WP_019338405.1
2. 4-Carboxymethyl-4-methylbut-2-en-1,4-olide methylmutase (CMMBMM)
   4-Methylmuconolactone <=> 3-Methylmuconolactone  (cytosol)
   Genes: purE [WP_005412808.1]

Carbon fixation pathways in prokaryotes
1. 3-Hydroxypropionyl-CoA hydro-lyase (3HPCOAHL)
   3-hydroxypropanoyl-CoA(4-) <=> H2O + acryloyl-CoA(4-)  (cytosol)
   Genes: (WP_019337499.1 or WP_010487013.1 or WP_019338547.1 or WP_019336248.1 or STMAL_RS0109645 or STMAL_RS0116980 or WP_019337791.1) or (WP_019338328.1 or STMAL_RS0116400)
2. 3-Hydroxypropionyl-CoA Synthatase (3HPCOAS)
   3-hydroxypropanoyl-CoA(4-) + ADP + phosphate <=> 3-hydroxypropionate + ATP + CoA  (cytosol)
   Genes: STMAL_RS0111935

Ether lipid metabolism
1. Acyl-CoA:1-O-alk-1-enyl-glycero-3-phosphocholine 2-O-acyltransferase (AGPCAT)
   Acyl coenzyme A + 1-Alkenylglycerophosphocholine <=> Choline plasmalogen + CoA + H+  (cytosol)
   Genes: kbl [WP_005408238.1]

Transport, extracellular
1. Benzamide diffusion extracellular to periplasm (BZAMtex)
   Benzamide [extracellular space] <=> Benzamide [periplasm]

C5-branched dibasic acid metabolism
1. (3S)-citryl-CoA oxaloacetate-lyase (acetyl-CoA-forming) (CCOAOAAL)
   (3S)-Citryl-CoA <=> Acetyl-CoA + H+ + Oxaloacetate  (cytosol)
   Genes: STMAL_RS0110055 or WP_019336900.1

Caffeine metabolism
1. Caffeoyl-CoA:quinate O-(hydroxycinnamoyl)transferase (CCOAQNTHCT)
   Caffeoyl-CoA + Quinate <=> Chlorogenate + CoA + H+  (cytosol)
   Genes: STMAL_RS0106210 or STMAL_RS0114960

Steroid metabolism
1. 3alpha,7alpha,24-trihydroxy-5beta-cholestanoyl-CoA oxidoreductase (NAD) (CE5166OR)
   25(S)-trihydroxycoprostanoyl-CoA + NAD+ <=> 3a,7a-Dihydroxy-5b-24-oxocholestanoyl-CoA + H+ + NADH  (cytosol)
   Genes: STMAL_RS0116980 or WP_019338405.1 or STMAL_RS0117780
2. Steryl-Sulfatase (STS1), EC 3.1.6.2
   3beta-hydroxyandrost-5-en-17-one 3-sulfate(1-) + H2O => 3beta-hydroxyandrost-5-en-17-one + H+ + sulfate  (cytosol)
   Genes: STMAL_RS0103020

Diphthamide synthesis
1. Diphthine:ammonia ligase (ADP-forming) (DAL)
   ATP + Ammonium + Peptide diphthine <=> ADP + H+ + Peptide diphthamide + phosphate  (cytosol)
   Genes: WP_019336428.1_B or WP_019336428.1_A

Polyketide sugar unit biosynthesis
1. CDP-4-dehydro-3,6-dideoxy-D-glucose:NAD+ 3-oxydoreductase (DHDDOGOR)
   CDP-4-dehydro-3-6-dideoxy-D-glucose + H2O + NAD+ <=> CDP-4-dehydro-6-deoxy-D-glucose + H+ + NADH  (cytosol)
   Genes: WP_019336583.1_A or WP_019336582.1_A or WP_019336583.1_B or WP_019336582.1_B
2. CDP-4-dehydro-3,6-dideoxy-D-glucose:NADP+ 3-oxydoreductase (DHDGOR)
   CDP-4-dehydro-3-6-dideoxy-D-glucose + H2O + NADP+ <=> CDP-4-dehydro-6-deoxy-D-glucose + H+ + NADPH  (cytosol)
   Genes: WP_019336582.1_A or WP_019336583.1_A or WP_019336583.1_B or WP_019336582.1_B

Squalene and cholesterol synthesis
1. Diphosphomevalonate Decarboxylase, Cytosol (DPMVDc)
   (R)-5-Diphosphomevalonate + ATP => ADP + CO2 + Isopentenyl diphosphate + phosphate  (cytosol)
   Genes: WP_019336385.1
2. (2E,6E)-farnesyl-diphosphate diphosphate-lyase(alpha-farnesene-forming) (FDPDPL)
   Farnesyl diphosphate <=> alpha-Farnesene + Diphosphate  (cytosol)
   Genes: WP_010483045.1_A or STMAL_RS0103105 or STMAL_RS0106685 or WP_010483045.1_B

tRNA Charging
1. glutamyl-tRNA reductase (GLUTRR), EC 1.2.1.70
   L-Glutamyl-tRNA(Glu) + H+ + NADPH => L-Glutamate 1-semialdehyde + NADP+ + tRNA (Glu)  (cytosol)
   Genes: WP_010481752.1 or STMAL_RS0114605
2. Glutamyl-tRNA synthetase (GLUTRS), EC 6.1.1.17
   ATP + L-glutamate + tRNA (Glu) => AMP + L-Glutamyl-tRNA(Glu) + Diphosphate  (cytosol)
   Genes: STMAL_RS0117210

Geraniol degradation
1. geranial:NAD+ oxidoreductase (GRNLOR)
   H2O + NAD+ + trans-Citral <=> Geranic acid + 2 H+ + NADH  (cytosol)
   Genes: WP_019336665.1_B or STMAL_RS0103095 or WP_019336665.1_A or STMAL_RS0106695
2. 3-hydroxy-5-methylhex-4-enoyl-CoA:NAD+ oxidoreductase (HMHOR)
   3-Hydroxy-5-methylhex-4-enoyl-CoA + NAD+ <=> 5-Methyl-3-oxo-4-hexenoyl-CoA + H+ + NADH  (cytosol)
   Genes: STMAL_RS0117780 or STMAL_RS0116980 or WP_019338405.1

Tetrahydrobiopterin metabolism
1. GTP Cyclohydrolase I (GTPCI), EC 3.5.4.16
   GTP + H2O => 7,8-dihydroneopterin 3-triphosphate(4-) + Formate + H+  (cytosol)
   Genes: STMAL_RS0113240
2. Tetrahydrobiopterin-4A-Carbinolamine Dehydratase (THBPT4ACAMDASE)
   4a-hydroxytetrahydrobiopterin => 6,7-dihydrobiopterin + H2O  (cytosol)
   Genes: STMAL_RS0103805

Arachidonic acid metabolism
1. Glutathione Peroxidase (HMR_0960), EC 1.11.1.9
   5(S)-HPETE(1-) + 2 Reduced glutathione => 5(S)-HETE + Oxidized glutathione + H2O  (cytosol)
   Genes: STMAL_RS0113310 or STMAL_RS0103730 or WP_019336727.1 or WP_019337359.1 or WP_010487473.1 or STMAL_RS0108680

Biosynthesis of siderophore group nonribosomal peptides
1. isochorismatase (ICHORT), EC 3.3.2.1
   H2O + Isochorismate => 2,3-Dihydro-2,3-dihydroxybenzoate + Pyruvate  (cytosol)
   Genes: WP_019337697.1 or STMAL_RS0105460 or STMAL_RS0102360 or STMAL_RS0103395

Ascorbate and aldarate metabolism
1. L-Gulono-1,4-lactone lactonohydrolase (LGCN14LACH)
   L-gulono-1,4-lactone + H2O <=> L-gulonate + H+  (cytosol)
   Genes: WP_019337436.1

Limonene and pinene degradation
1. cis-2-Methyl-5-isopropylhexa-2,5-dienal dehydrogenase (MIPHDDH)
   cis-2-Methyl-5-isopropylhexa-2,5-dienal + H2O + NAD+ <=> cis-2-Methyl-5-isopropylhexa-2,5-dienoic acid + 2 H+ + NADH  (cytosol)
   Genes: STMAL_RS0106695 or WP_019336665.1_A or STMAL_RS0103095 or WP_019336665.1_B
2. trans-2-Methyl-5-isopropylhexa-2,5-dienal dehydrogenase (TMIPHDH)
   H2O + NAD+ + trans-2-Methyl-5-isopropylhexa-2,5-dienal <=> 2 H+ + NADH + trans-2-Methyl-5-isopropylhexa-2,5-dienoic acid  (cytosol)
   Genes: WP_019336665.1_A or STMAL_RS0103095 or WP_019336665.1_B or STMAL_RS0106695

Primary amine metabolism
1. N-Methyl-2-oxoglutaramate methylamidohydrolase (MOGMAH)
   H2O + N-Methyl-2-oxoglutaramate <=> 2-Oxoglutarate + methylammonium  (cytosol)
   Genes: WP_019336447.1

Naphthalene degradation
1. Spore photoproduct lyase (EC 4.1.99.-) (NP2MSUCCS)
   2-Methylnaphthalene + Fumarate => Naphthyl-2-methyl-succinic acid  (cytosol)
   Genes: WP_019338047.1

Cyanoamino acid metabolism
1. (Z)-phenylacetaldehyde-oxime hydro-lyase (PACALDOHL)
   (Z)-Phenylacetaldehyde oxime <=> Benzyl cyanide + H2O  (cytosol)
   Genes: STMAL_RS0113515 or WP_019337993.1

Oxidative phosphorylation
1. Inorganic Diphosphatase (PPA), EC 3.6.1.1
   H2O + Diphosphate => H+ + 2 phosphate  (cytosol)
   Genes: STMAL_RS0120570 or STMAL_RS0116540 or ppa [WP_005410935.1]

Phosphonate and phosphinate metabolism
1. Phosphonoacetate phosphonohydrolase (PPACTPNHL)
   H2O + Phosphonoacetate <=> Acetate + phosphate  (cytosol)
   Genes: WP_019337002.1_B or WP_019337002.1_A

Porphyrin and chlorophyll metabolism
1. pheophorbide-a hydrolase (decarboxylating) (PPAH)
   H2O + Pheophorbide a <=> CO2 + methanol + Pyropheophorbide a  (cytosol)
   Genes: STMAL_RS0108870 or STMAL_RS0118365

Vitamin A metabolism
1. Retinol Dehydrogenase (All-Trans) (RDH1), EC 1.1.1.1, 1.1.1.105
   NAD+ + All-trans-Retinol <=> H+ + NADH + All-trans-Retinal  (cytosol)
   Genes: STMAL_RS0118445 or STMAL_RS0101580 or WP_005419275.1 or WP_019337251.1_B or WP_019337251.1_A or WP_019338297.1 or WP_019337852.1
2. Retinol Isomerase (11-Cis) (RETI1), EC 5.2.1.7
   All-trans-Retinol <=> 11-cis-retinol  (cytosol)
   Genes: WP_010486422.1

Bile acid synthesis
1. Palmitoyl Coenzyme A Hydrolase (RE1834C)
   choloyl-CoA(4-) + H2O => Cholate + CoA + H+  (cytosol)
   Genes: STMAL_RS0111935
2. Alcohol Dehydrogenase Bile Acid Biosynthesis (r0739)
   NAD+ + 5beta-cholestane-3alpha,7alpha,26-triol <=> H+ + NADH + 3alpha,7alpha-dihydroxy-5beta-cholestan-26-al  (cytosol)
   Genes: STMAL_RS0101580 or STMAL_RS0118445 or WP_019337852.1 or WP_019337251.1_A or WP_019338297.1 or WP_019337251.1_B or WP_005419275.1

Isoquinoline alkaloid biosynthesis
1. (R)-reticuline:NADP+ oxidoreductase (RTCLNOR)
   1,2-Dehydroreticulinium + NADPH <=> NADP+ + (R)-Reticuline  (cytosol)
   Genes: WP_019336270.1 or WP_019338739.1

Carbon fixation in photosynthetic organisms
1. Sedoheptulose 1,7-bisphosphate 1-phosphohydrolase (S17BPH)
   H2O + Sedoheptulose 1,7-bisphosphate => phosphate + Sedoheptulose 7-phosphate  (cytosol)
   Genes: STMAL_RS0117590